AGORA2 Escherichia coli O55 H7 str CB9615: Cholesterol metabolism
Organism: Escherichia coli O55 H7 str CB9615
4 reactions and 3 genes.

reaction | equation | compartment | EC | gene rule | PMID
Dimethylallyltranstransferase | Dimethylallyl diphosphate + Isopentenyl diphosphate → Geranyl diphosphate + Diphosphate | cytosol | 2.5.1.1 | G2583_RS20115 and unknown gene and G2583_RS02690 and unknown gene | -
Geranyltranstransferase | Geranyl diphosphate + Isopentenyl diphosphate → Farnesyl diphosphate + Diphosphate | cytosol | 2.5.1.10 | unknown genes and G2583_RS20115 and G2583_RS02690 | -
Farnesyltranstransferase | Farnesyl diphosphate + Isopentenyl diphosphate → 2-trans,6-trans,10-trans-geranylgeranyl diphosphate(3-) + Diphosphate | cytosol | 2.5.1.29 | G2583_RS20115 | -
Farnesyltranstransferase (Trans, Trans, Cis-Geranylgeranyl Diphosphate-Generating) | Farnesyl diphosphate + Isopentenyl diphosphate → Diphosphate + trans,trans,cis-Geranylgeranyl diphosphate | cytosol | 2.5.1.- | G2583_RS00895 | -

Genes: G2583_RS20115, G2583_RS02690, G2583_RS00895